RBA model of TFA model of The Consensus Genome-Scale Metabolic Model of Yeast (SchubertP/DeleteriousGenes): Reactions with no subsystem (part 73 of 103)
Organism: Saccharomyces cerevisiae S288C
8844 reactions and 1384 genes.

- 0.042 Ala-tRNA(Ala) [cytoplasm] + 1.196 GTP [cytoplasm] + 4.186 H2O [cytoplasm] + 0.013 Cys-tRNA(Cys) [cytoplasm] + 0.019 Asp-tRNA(Asp) [cytoplasm] + 0.023 Glu-tRNA(Glu) [cytoplasm] + 0.045 Phe-tRNA(Phe) [cytoplasm] + 0.05 Gly-tRNA(Gly) [cytoplasm] + 0.012 His-tRNA(His) [cytoplasm] + 0.044 Ile-tRNA(Ile) [cytoplasm] + 0.026 Lys-tRNA(Lys) [cytoplasm] + 0.044 Leu-tRNA(Leu) [cytoplasm] + 0.02 Met-tRNA(Met) [cytoplasm] + 0.027 Asn-tRNA(Asn) [cytoplasm] + 0.02 Pro-tRNA(Pro) [cytoplasm] + 0.009 Gln-tRNA(Gln) [cytoplasm] + 0.014 Arg-tRNA(Arg) [cytoplasm] + 0.06 Ser-tRNA(Ser) [cytoplasm] + 0.04 Thr-tRNA(Thr) [cytoplasm] + 0.038 Val-tRNA(Val) [cytoplasm] + 0.021 Trp-tRNA(Trp) [cytoplasm] + 0.031 Tyr-tRNA(Tyr) [cytoplasm] + 2.99 ATP [cytoplasm] + 0.001 GPI anchored protein (1 short and 1 long chain FAs) [endoplasmic reticulum] + 0.002 protein N-glycosylated [cell envelope] → 0.042 tRNA(Ala) [cytoplasm] + 1.196 GDP [cytoplasm] + 4.186 phosphate [cytoplasm] + 4.784 H+ [cytoplasm] + 0.013 tRNA(Cys) [cytoplasm] + 0.019 tRNA(Asp) [cytoplasm] + 0.023 tRNA(Glu) [cytoplasm] + 0.045 tRNA(Phe) [cytoplasm] + 0.05 tRNA(Gly) [cytoplasm] + 0.012 tRNA(His) [cytoplasm] + 0.044 tRNA(Ile) [cytoplasm] + 0.026 tRNA(Lys) [cytoplasm] + 0.044 tRNA(Leu) [cytoplasm] + 0.02 tRNA(Met) [cytoplasm] + 0.027 tRNA(Asn) [cytoplasm] + 0.02 tRNA(Pro) [cytoplasm] + 0.009 tRNA(Gln) [cytoplasm] + 0.014 tRNA(Arg) [cytoplasm] + 0.06 tRNA(Ser) [cytoplasm] + 0.04 tRNA(Thr) [cytoplasm] + 0.038 tRNA(Val) [cytoplasm] + 0.021 tRNA(Trp) [cytoplasm] + 0.031 tRNA(Tyr) [cytoplasm] + 0.598 capacity pm_translation [cytoplasm] + 2.99 ADP [cytoplasm] + 0.0299 capacity pm_folding [cytoplasm] + 0.003 protein [endoplasmic reticulum] + 0.598 capacity pm_secretion [cytoplasm] + macromolecule YLR237W (Q05998) [cell envelope]. production reaction for YLR237W (µmol), no gene assigned.
- macromolecule YLR237W (Q05998) [cell envelope] + 0.00178218 fwd efficiency THMt2_iso1_enzyme [cytoplasm] → 0.598 compartment density for ce [cell envelope] + 0.598 compartment density for cell [cell]. THMt2_iso1_enzyme concentration (µmol), encoded by THI7 [YLR237W].
- 0.015 Ala-tRNA(Ala) [cytoplasm] + 0.656 GTP [cytoplasm] + 1.312 H2O [cytoplasm] + 0.008 Cys-tRNA(Cys) [cytoplasm] + 0.017 Asp-tRNA(Asp) [cytoplasm] + 0.018 Glu-tRNA(Glu) [cytoplasm] + 0.013 Phe-tRNA(Phe) [cytoplasm] + 0.014 Gly-tRNA(Gly) [cytoplasm] + 0.005 His-tRNA(His) [cytoplasm] + 0.029 Ile-tRNA(Ile) [cytoplasm] + 0.03 Lys-tRNA(Lys) [cytoplasm] + 0.023 Leu-tRNA(Leu) [cytoplasm] + 0.012 Met-tRNA(Met) [cytoplasm] + 0.017 Asn-tRNA(Asn) [cytoplasm] + 0.015 Pro-tRNA(Pro) [cytoplasm] + 0.019 Gln-tRNA(Gln) [cytoplasm] + 0.017 Arg-tRNA(Arg) [cytoplasm] + 0.017 Ser-tRNA(Ser) [cytoplasm] + 0.03 Thr-tRNA(Thr) [cytoplasm] + 0.022 Val-tRNA(Val) [cytoplasm] + 0.001 Trp-tRNA(Trp) [cytoplasm] + 0.006 Tyr-tRNA(Tyr) [cytoplasm] + 0.656 ATP [cytoplasm] + 0.328 ATP [mitochondrion] + 0.328 H2O [mitochondrion] → 0.015 tRNA(Ala) [cytoplasm] + 0.656 GDP [cytoplasm] + 1.312 phosphate [cytoplasm] + 1.64 H+ [cytoplasm] + 0.008 tRNA(Cys) [cytoplasm] + 0.017 tRNA(Asp) [cytoplasm] + 0.018 tRNA(Glu) [cytoplasm] + 0.013 tRNA(Phe) [cytoplasm] + 0.014 tRNA(Gly) [cytoplasm] + 0.005 tRNA(His) [cytoplasm] + 0.029 tRNA(Ile) [cytoplasm] + 0.03 tRNA(Lys) [cytoplasm] + 0.023 tRNA(Leu) [cytoplasm] + 0.012 tRNA(Met) [cytoplasm] + 0.017 tRNA(Asn) [cytoplasm] + 0.015 tRNA(Pro) [cytoplasm] + 0.019 tRNA(Gln) [cytoplasm] + 0.017 tRNA(Arg) [cytoplasm] + 0.017 tRNA(Ser) [cytoplasm] + 0.03 tRNA(Thr) [cytoplasm] + 0.022 tRNA(Val) [cytoplasm] + 0.001 tRNA(Trp) [cytoplasm] + 0.006 tRNA(Tyr) [cytoplasm] + 0.328 capacity pm_translation [cytoplasm] + 0.656 ADP [cytoplasm] + 0.0164 capacity pm_folding [cytoplasm] + 0.0164 capacity pm_tom_translocation [cytoplasm] + 0.328 ADP [mitochondrion] + 0.328 phosphate [mitochondrion] + 0.328 H+ [mitochondrion] + 0.0164 capacity pm_tim23_translocation [cytoplasm] + macromolecule YLR239C (Q06005) [mitochondrion]. production reaction for YLR239C (µmol), no gene assigned.
- macromolecule YLR239C (Q06005) [mitochondrion] + 0.114021 fwd efficiency GCCOCTm_enzyme [cytoplasm] → 0.328 compartment density for m [mitochondrion] + 0.328 compartment density for cell [cell]. GCCOCTm_enzyme concentration (µmol), encoded by LIP2 [YLR239C].
- 0.029 Ala-tRNA(Ala) [cytoplasm] + 1.75 GTP [cytoplasm] + 2.625 H2O [cytoplasm] + 0.011 Cys-tRNA(Cys) [cytoplasm] + 0.054 Asp-tRNA(Asp) [cytoplasm] + 0.054 Glu-tRNA(Glu) [cytoplasm] + 0.039 Phe-tRNA(Phe) [cytoplasm] + 0.031 Gly-tRNA(Gly) [cytoplasm] + 0.016 His-tRNA(His) [cytoplasm] + 0.061 Ile-tRNA(Ile) [cytoplasm] + 0.066 Lys-tRNA(Lys) [cytoplasm] + 0.121 Leu-tRNA(Leu) [cytoplasm] + 0.014 Met-tRNA(Met) [cytoplasm] + 0.058 Asn-tRNA(Asn) [cytoplasm] + 0.049 Pro-tRNA(Pro) [cytoplasm] + 0.029 Gln-tRNA(Gln) [cytoplasm] + 0.044 Arg-tRNA(Arg) [cytoplasm] + 0.066 Ser-tRNA(Ser) [cytoplasm] + 0.044 Thr-tRNA(Thr) [cytoplasm] + 0.047 Val-tRNA(Val) [cytoplasm] + 0.011 Trp-tRNA(Trp) [cytoplasm] + 0.031 Tyr-tRNA(Tyr) [cytoplasm] + 0.875 ATP [cytoplasm] → 0.029 tRNA(Ala) [cytoplasm] + 1.75 GDP [cytoplasm] + 2.625 phosphate [cytoplasm] + 3.5 H+ [cytoplasm] + 0.011 tRNA(Cys) [cytoplasm] + 0.054 tRNA(Asp) [cytoplasm] + 0.054 tRNA(Glu) [cytoplasm] + 0.039 tRNA(Phe) [cytoplasm] + 0.031 tRNA(Gly) [cytoplasm] + 0.016 tRNA(His) [cytoplasm] + 0.061 tRNA(Ile) [cytoplasm] + 0.066 tRNA(Lys) [cytoplasm] + 0.121 tRNA(Leu) [cytoplasm] + 0.014 tRNA(Met) [cytoplasm] + 0.058 tRNA(Asn) [cytoplasm] + 0.049 tRNA(Pro) [cytoplasm] + 0.029 tRNA(Gln) [cytoplasm] + 0.044 tRNA(Arg) [cytoplasm] + 0.066 tRNA(Ser) [cytoplasm] + 0.044 tRNA(Thr) [cytoplasm] + 0.047 tRNA(Val) [cytoplasm] + 0.011 tRNA(Trp) [cytoplasm] + 0.031 tRNA(Tyr) [cytoplasm] + 0.875 capacity pm_translation [cytoplasm] + 0.875 ADP [cytoplasm] + 0.04375 capacity pm_folding [cytoplasm] + macromolecule YLR240W (P22543) [vacuole]. production reaction for YLR240W (µmol), no gene assigned.
- 0.021 Ala-tRNA(Ala) [cytoplasm] + 0.774 GTP [cytoplasm] + 1.161 H2O [cytoplasm] + 0.014 Cys-tRNA(Cys) [cytoplasm] + 0.02 Asp-tRNA(Asp) [cytoplasm] + 0.025 Glu-tRNA(Glu) [cytoplasm] + 0.009 Phe-tRNA(Phe) [cytoplasm] + 0.026 Gly-tRNA(Gly) [cytoplasm] + 0.014 His-tRNA(His) [cytoplasm] + 0.022 Ile-tRNA(Ile) [cytoplasm] + 0.033 Lys-tRNA(Lys) [cytoplasm] + 0.024 Leu-tRNA(Leu) [cytoplasm] + 0.008 Met-tRNA(Met) [cytoplasm] + 0.02 Asn-tRNA(Asn) [cytoplasm] + 0.025 Pro-tRNA(Pro) [cytoplasm] + 0.011 Gln-tRNA(Gln) [cytoplasm] + 0.015 Arg-tRNA(Arg) [cytoplasm] + 0.022 Ser-tRNA(Ser) [cytoplasm] + 0.033 Thr-tRNA(Thr) [cytoplasm] + 0.023 Val-tRNA(Val) [cytoplasm] + 0.004 Trp-tRNA(Trp) [cytoplasm] + 0.018 Tyr-tRNA(Tyr) [cytoplasm] + 0.002 Zn(2+) [cytoplasm] + 0.387 ATP [cytoplasm] → 0.021 tRNA(Ala) [cytoplasm] + 0.774 GDP [cytoplasm] + 1.161 phosphate [cytoplasm] + 1.548 H+ [cytoplasm] + 0.014 tRNA(Cys) [cytoplasm] + 0.02 tRNA(Asp) [cytoplasm] + 0.025 tRNA(Glu) [cytoplasm] + 0.009 tRNA(Phe) [cytoplasm] + 0.026 tRNA(Gly) [cytoplasm] + 0.014 tRNA(His) [cytoplasm] + 0.022 tRNA(Ile) [cytoplasm] + 0.033 tRNA(Lys) [cytoplasm] + 0.024 tRNA(Leu) [cytoplasm] + 0.008 tRNA(Met) [cytoplasm] + 0.02 tRNA(Asn) [cytoplasm] + 0.025 tRNA(Pro) [cytoplasm] + 0.011 tRNA(Gln) [cytoplasm] + 0.015 tRNA(Arg) [cytoplasm] + 0.022 tRNA(Ser) [cytoplasm] + 0.033 tRNA(Thr) [cytoplasm] + 0.023 tRNA(Val) [cytoplasm] + 0.004 tRNA(Trp) [cytoplasm] + 0.018 tRNA(Tyr) [cytoplasm] + 0.387 capacity pm_translation [cytoplasm] + 0.387 ADP [cytoplasm] + 0.01935 capacity pm_folding [cytoplasm] + macromolecule YLR244C (Q01662) [vacuole]. production reaction for YLR244C (µmol), no gene assigned.
- macromolecule YLR244C (Q01662) [vacuole] + 33.966 fwd efficiency r_4156_iso2_enzyme [cytoplasm] + 33.966 rev efficiency r_4156_iso2_enzyme [cytoplasm] → 0.387 compartment density for v [vacuole] + 0.387 compartment density for cell [cell]. r_4156_iso2_enzyme concentration (µmol), encoded by MAP1 [YLR244C].
- 0.01 Ala-tRNA(Ala) + 0.284 GTP + 0.426 H2O + 0.009 Cys-tRNA(Cys) + 0.005 Asp-tRNA(Asp) + 0.008 Glu-tRNA(Glu) + 0.006 Phe-tRNA(Phe) + 0.011 Gly-tRNA(Gly) + 0.003 His-tRNA(His) + 0.008 Ile-tRNA(Ile) + 0.006 Lys-tRNA(Lys) + 0.01 Leu-tRNA(Leu) + 0.008 Met-tRNA(Met) + 0.008 Asn-tRNA(Asn) + 0.005 Pro-tRNA(Pro) + 0.004 Gln-tRNA(Gln) + 0.007 Arg-tRNA(Arg) + 0.014 Ser-tRNA(Ser) + 0.004 Thr-tRNA(Thr) + 0.012 Val-tRNA(Val) + 0.001 Trp-tRNA(Trp) + 0.003 Tyr-tRNA(Tyr) + 0.001 Zn(2+) + 0.142 ATP → 0.01 tRNA(Ala) + 0.284 GDP + 0.426 phosphate + 0.568 H+ + 0.009 tRNA(Cys) + 0.005 tRNA(Asp) + 0.008 tRNA(Glu) + 0.006 tRNA(Phe) + 0.011 tRNA(Gly) + 0.003 tRNA(His) + 0.008 tRNA(Ile) + 0.006 tRNA(Lys) + 0.01 tRNA(Leu) + 0.008 tRNA(Met) + 0.008 tRNA(Asn) + 0.005 tRNA(Pro) + 0.004 tRNA(Gln) + 0.007 tRNA(Arg) + 0.014 tRNA(Ser) + 0.004 tRNA(Thr) + 0.012 tRNA(Val) + 0.001 tRNA(Trp) + 0.003 tRNA(Tyr) + 0.142 capacity pm_translation + 0.142 ADP + 0.0071 capacity pm_folding + macromolecule YLR245C (Q06549) in the cytoplasm. production reaction for YLR245C (µmol), no gene assigned.
- 2 macromolecule YLR245C (Q06549) [cytoplasm] + 15.228 fwd efficiency CYTD_enzyme [cytoplasm] → 0.284 compartment density for c [cytoplasm] + 0.284 compartment density for cell [cell]. CYTD_enzyme concentration (µmol), encoded by CDD1 [YLR245C].
- 2 macromolecule YLR245C (Q06549) [cytoplasm] + 11.664 fwd efficiency DCYTD_enzyme [cytoplasm] → 0.284 compartment density for c [cytoplasm] + 0.284 compartment density for cell [cell]. DCYTD_enzyme concentration (µmol), encoded by CDD1 [YLR245C].
- 0.091 Ala-tRNA(Ala) + 2.088 GTP + 3.132 H2O + 0.015 Cys-tRNA(Cys) + 0.058 Asp-tRNA(Asp) + 0.092 Glu-tRNA(Glu) + 0.036 Phe-tRNA(Phe) + 0.063 Gly-tRNA(Gly) + 0.024 His-tRNA(His) + 0.078 Ile-tRNA(Ile) + 0.084 Lys-tRNA(Lys) + 0.087 Leu-tRNA(Leu) + 0.025 Met-tRNA(Met) + 0.049 Asn-tRNA(Asn) + 0.043 Pro-tRNA(Pro) + 0.029 Gln-tRNA(Gln) + 0.045 Arg-tRNA(Arg) + 0.06 Ser-tRNA(Ser) + 0.063 Thr-tRNA(Thr) + 0.071 Val-tRNA(Val) + 0.011 Trp-tRNA(Trp) + 0.02 Tyr-tRNA(Tyr) + 1.044 ATP → 0.091 tRNA(Ala) + 2.088 GDP + 3.132 phosphate + 4.176 H+ + 0.015 tRNA(Cys) + 0.058 tRNA(Asp) + 0.092 tRNA(Glu) + 0.036 tRNA(Phe) + 0.063 tRNA(Gly) + 0.024 tRNA(His) + 0.078 tRNA(Ile) + 0.084 tRNA(Lys) + 0.087 tRNA(Leu) + 0.025 tRNA(Met) + 0.049 tRNA(Asn) + 0.043 tRNA(Pro) + 0.029 tRNA(Gln) + 0.045 tRNA(Arg) + 0.06 tRNA(Ser) + 0.063 tRNA(Thr) + 0.071 tRNA(Val) + 0.011 tRNA(Trp) + 0.02 tRNA(Tyr) + 1.044 capacity pm_translation + 1.044 ADP + 0.0522 capacity pm_folding + macromolecule YLR249W (P16521) in the cytoplasm. production reaction for YLR249W (µmol), no gene assigned.
- 0.052 Ala-tRNA(Ala) + 1.41 GTP + 2.115 H2O + 0.007 Cys-tRNA(Cys) + 0.052 Asp-tRNA(Asp) + 0.044 Glu-tRNA(Glu) + 0.036 Phe-tRNA(Phe) + 0.046 Gly-tRNA(Gly) + 0.024 His-tRNA(His) + 0.034 Ile-tRNA(Ile) + 0.037 Lys-tRNA(Lys) + 0.07 Leu-tRNA(Leu) + 0.014 Met-tRNA(Met) + 0.036 Asn-tRNA(Asn) + 0.031 Pro-tRNA(Pro) + 0.02 Gln-tRNA(Gln) + 0.044 Arg-tRNA(Arg) + 0.035 Ser-tRNA(Ser) + 0.034 Thr-tRNA(Thr) + 0.052 Val-tRNA(Val) + 0.008 Trp-tRNA(Trp) + 0.029 Tyr-tRNA(Tyr) + 0.705 ATP → 0.052 tRNA(Ala) + 1.41 GDP + 2.115 phosphate + 2.82 H+ + 0.007 tRNA(Cys) + 0.052 tRNA(Asp) + 0.044 tRNA(Glu) + 0.036 tRNA(Phe) + 0.046 tRNA(Gly) + 0.024 tRNA(His) + 0.034 tRNA(Ile) + 0.037 tRNA(Lys) + 0.07 tRNA(Leu) + 0.014 tRNA(Met) + 0.036 tRNA(Asn) + 0.031 tRNA(Pro) + 0.02 tRNA(Gln) + 0.044 tRNA(Arg) + 0.035 tRNA(Ser) + 0.034 tRNA(Thr) + 0.052 tRNA(Val) + 0.008 tRNA(Trp) + 0.029 tRNA(Tyr) + 0.705 capacity pm_translation + 0.705 ADP + 0.03525 capacity pm_folding + macromolecule YLR258W (P27472) in the cytoplasm. production reaction for YLR258W (µmol), no gene assigned.
- 0.056 Ala-tRNA(Ala) + 1.144 GTP + 1.716 H2O + 0.005 Cys-tRNA(Cys) + 0.032 Asp-tRNA(Asp) + 0.051 Glu-tRNA(Glu) + 0.014 Phe-tRNA(Phe) + 0.056 Gly-tRNA(Gly) + 0.002 His-tRNA(His) + 0.042 Ile-tRNA(Ile) + 0.044 Lys-tRNA(Lys) + 0.049 Leu-tRNA(Leu) + 0.011 Met-tRNA(Met) + 0.017 Asn-tRNA(Asn) + 0.023 Pro-tRNA(Pro) + 0.013 Gln-tRNA(Gln) + 0.028 Arg-tRNA(Arg) + 0.038 Ser-tRNA(Ser) + 0.035 Thr-tRNA(Thr) + 0.049 Val-tRNA(Val) + 0.007 Tyr-tRNA(Tyr) + 0.572 ATP → 0.056 tRNA(Ala) + 1.144 GDP + 1.716 phosphate + 2.288 H+ + 0.005 tRNA(Cys) + 0.032 tRNA(Asp) + 0.051 tRNA(Glu) + 0.014 tRNA(Phe) + 0.056 tRNA(Gly) + 0.002 tRNA(His) + 0.042 tRNA(Ile) + 0.044 tRNA(Lys) + 0.049 tRNA(Leu) + 0.011 tRNA(Met) + 0.017 tRNA(Asn) + 0.023 tRNA(Pro) + 0.013 tRNA(Gln) + 0.028 tRNA(Arg) + 0.038 tRNA(Ser) + 0.035 tRNA(Thr) + 0.049 tRNA(Val) + 0.007 tRNA(Tyr) + 0.572 capacity pm_translation + 0.572 ADP + 0.0286 capacity pm_folding + macromolecule YLR259C (P19882) in the cytoplasm. production reaction for YLR259C (µmol), no gene assigned.
- 0.037 Ala-tRNA(Ala) [cytoplasm] + 1.374 GTP [cytoplasm] + 2.061 H2O [cytoplasm] + 0.013 Cys-tRNA(Cys) [cytoplasm] + 0.05 Asp-tRNA(Asp) [cytoplasm] + 0.046 Glu-tRNA(Glu) [cytoplasm] + 0.021 Phe-tRNA(Phe) [cytoplasm] + 0.029 Gly-tRNA(Gly) [cytoplasm] + 0.017 His-tRNA(His) [cytoplasm] + 0.052 Ile-tRNA(Ile) [cytoplasm] + 0.054 Lys-tRNA(Lys) [cytoplasm] + 0.055 Leu-tRNA(Leu) [cytoplasm] + 0.016 Met-tRNA(Met) [cytoplasm] + 0.038 Asn-tRNA(Asn) [cytoplasm] + 0.037 Pro-tRNA(Pro) [cytoplasm] + 0.013 Gln-tRNA(Gln) [cytoplasm] + 0.037 Arg-tRNA(Arg) [cytoplasm] + 0.078 Ser-tRNA(Ser) [cytoplasm] + 0.038 Thr-tRNA(Thr) [cytoplasm] + 0.024 Val-tRNA(Val) [cytoplasm] + 0.003 Trp-tRNA(Trp) [cytoplasm] + 0.029 Tyr-tRNA(Tyr) [cytoplasm] + 0.687 ATP [cytoplasm] → 0.037 tRNA(Ala) [cytoplasm] + 1.374 GDP [cytoplasm] + 2.061 phosphate [cytoplasm] + 2.748 H+ [cytoplasm] + 0.013 tRNA(Cys) [cytoplasm] + 0.05 tRNA(Asp) [cytoplasm] + 0.046 tRNA(Glu) [cytoplasm] + 0.021 tRNA(Phe) [cytoplasm] + 0.029 tRNA(Gly) [cytoplasm] + 0.017 tRNA(His) [cytoplasm] + 0.052 tRNA(Ile) [cytoplasm] + 0.054 tRNA(Lys) [cytoplasm] + 0.055 tRNA(Leu) [cytoplasm] + 0.016 tRNA(Met) [cytoplasm] + 0.038 tRNA(Asn) [cytoplasm] + 0.037 tRNA(Pro) [cytoplasm] + 0.013 tRNA(Gln) [cytoplasm] + 0.037 tRNA(Arg) [cytoplasm] + 0.078 tRNA(Ser) [cytoplasm] + 0.038 tRNA(Thr) [cytoplasm] + 0.024 tRNA(Val) [cytoplasm] + 0.003 tRNA(Trp) [cytoplasm] + 0.029 tRNA(Tyr) [cytoplasm] + 0.687 capacity pm_translation [cytoplasm] + 0.687 ADP [cytoplasm] + 0.03435 capacity pm_folding [cytoplasm] + macromolecule YLR260W (Q06147) [endoplasmic reticulum]. production reaction for YLR260W (µmol), no gene assigned.
- macromolecule YLR260W (Q06147) [endoplasmic reticulum] + 24.714 fwd efficiency r_1007_iso1_enzyme [cytoplasm] → 0.687 compartment density for er [endoplasmic reticulum] + 0.687 compartment density for cell [cell]. r_1007_iso1_enzyme concentration (µmol), encoded by LCB5 [YLR260W].
- macromolecule YLR260W (Q06147) [endoplasmic reticulum] + 16.344 fwd efficiency r_1006_iso1_enzyme [cytoplasm] → 0.687 compartment density for er [endoplasmic reticulum] + 0.687 compartment density for cell [cell]. r_1006_iso1_enzyme concentration (µmol), encoded by LCB5 [YLR260W].
- 0.017 Ala-tRNA(Ala) [cytoplasm] + 0.56 GTP [cytoplasm] + 0.84 H2O [cytoplasm] + 0.006 Cys-tRNA(Cys) [cytoplasm] + 0.013 Asp-tRNA(Asp) [cytoplasm] + 0.018 Glu-tRNA(Glu) [cytoplasm] + 0.017 Phe-tRNA(Phe) [cytoplasm] + 0.018 Gly-tRNA(Gly) [cytoplasm] + 0.004 His-tRNA(His) [cytoplasm] + 0.018 Ile-tRNA(Ile) [cytoplasm] + 0.023 Lys-tRNA(Lys) [cytoplasm] + 0.03 Leu-tRNA(Leu) [cytoplasm] + 0.006 Met-tRNA(Met) [cytoplasm] + 0.022 Asn-tRNA(Asn) [cytoplasm] + 0.01 Pro-tRNA(Pro) [cytoplasm] + 0.006 Gln-tRNA(Gln) [cytoplasm] + 0.011 Arg-tRNA(Arg) [cytoplasm] + 0.021 Ser-tRNA(Ser) [cytoplasm] + 0.01 Thr-tRNA(Thr) [cytoplasm] + 0.015 Val-tRNA(Val) [cytoplasm] + 0.002 Trp-tRNA(Trp) [cytoplasm] + 0.013 Tyr-tRNA(Tyr) [cytoplasm] + 0.28 ATP [cytoplasm] → 0.017 tRNA(Ala) [cytoplasm] + 0.56 GDP [cytoplasm] + 0.84 phosphate [cytoplasm] + 1.12 H+ [cytoplasm] + 0.006 tRNA(Cys) [cytoplasm] + 0.013 tRNA(Asp) [cytoplasm] + 0.018 tRNA(Glu) [cytoplasm] + 0.017 tRNA(Phe) [cytoplasm] + 0.018 tRNA(Gly) [cytoplasm] + 0.004 tRNA(His) [cytoplasm] + 0.018 tRNA(Ile) [cytoplasm] + 0.023 tRNA(Lys) [cytoplasm] + 0.03 tRNA(Leu) [cytoplasm] + 0.006 tRNA(Met) [cytoplasm] + 0.022 tRNA(Asn) [cytoplasm] + 0.01 tRNA(Pro) [cytoplasm] + 0.006 tRNA(Gln) [cytoplasm] + 0.011 tRNA(Arg) [cytoplasm] + 0.021 tRNA(Ser) [cytoplasm] + 0.01 tRNA(Thr) [cytoplasm] + 0.015 tRNA(Val) [cytoplasm] + 0.002 tRNA(Trp) [cytoplasm] + 0.013 tRNA(Tyr) [cytoplasm] + 0.28 capacity pm_translation [cytoplasm] + 0.28 ADP [cytoplasm] + 0.014 capacity pm_folding [cytoplasm] + macromolecule YLR284C (Q05871) [peroxisome]. production reaction for YLR284C (µmol), no gene assigned.
- 6 macromolecule YLR284C (Q05871) [peroxisome] + 62.748 fwd efficiency FAOXC121x_enzyme [cytoplasm] → 1.68 compartment density for p [peroxisome] + 1.68 compartment density for cell [cell]. FAOXC121x_enzyme concentration (µmol), encoded by ECI1 [YLR284C].
- 6 macromolecule YLR284C (Q05871) [peroxisome] + 62.748 fwd efficiency r_2295_enzyme [cytoplasm] → 1.68 compartment density for p [peroxisome] + 1.68 compartment density for cell [cell]. r_2295_enzyme concentration (µmol), encoded by ECI1 [YLR284C].
- 6 macromolecule YLR284C (Q05871) [peroxisome] + 213.084 fwd efficiency r_2298_enzyme [cytoplasm] → 1.68 compartment density for p [peroxisome] + 1.68 compartment density for cell [cell]. r_2298_enzyme concentration (µmol), encoded by ECI1 [YLR284C].
- 6 macromolecule YLR284C (Q05871) [peroxisome] + 62.748 fwd efficiency r_2300_enzyme [cytoplasm] → 1.68 compartment density for p [peroxisome] + 1.68 compartment density for cell [cell]. r_2300_enzyme concentration (µmol), encoded by ECI1 [YLR284C].
- 6 macromolecule YLR284C (Q05871) [peroxisome] + 62.748 fwd efficiency r_2296_enzyme [cytoplasm] → 1.68 compartment density for p [peroxisome] + 1.68 compartment density for cell [cell]. r_2296_enzyme concentration (µmol), encoded by ECI1 [YLR284C].
- 6 macromolecule YLR284C (Q05871) [peroxisome] + 62.748 fwd efficiency r_2299_enzyme [cytoplasm] → 1.68 compartment density for p [peroxisome] + 1.68 compartment density for cell [cell]. r_2299_enzyme concentration (µmol), encoded by ECI1 [YLR284C].
- 0.016 Ala-tRNA(Ala) + 0.522 GTP + 0.783 H2O + 0.001 Cys-tRNA(Cys) + 0.017 Asp-tRNA(Asp) + 0.024 Glu-tRNA(Glu) + 0.011 Phe-tRNA(Phe) + 0.013 Gly-tRNA(Gly) + 0.012 His-tRNA(His) + 0.015 Ile-tRNA(Ile) + 0.018 Lys-tRNA(Lys) + 0.032 Leu-tRNA(Leu) + 0.005 Met-tRNA(Met) + 0.015 Asn-tRNA(Asn) + 0.017 Pro-tRNA(Pro) + 0.006 Gln-tRNA(Gln) + 0.005 Arg-tRNA(Arg) + 0.015 Ser-tRNA(Ser) + 0.011 Thr-tRNA(Thr) + 0.015 Val-tRNA(Val) + 0.004 Trp-tRNA(Trp) + 0.009 Tyr-tRNA(Tyr) + 0.261 ATP → 0.016 tRNA(Ala) + 0.522 GDP + 0.783 phosphate + 1.044 H+ + 0.001 tRNA(Cys) + 0.017 tRNA(Asp) + 0.024 tRNA(Glu) + 0.011 tRNA(Phe) + 0.013 tRNA(Gly) + 0.012 tRNA(His) + 0.015 tRNA(Ile) + 0.018 tRNA(Lys) + 0.032 tRNA(Leu) + 0.005 tRNA(Met) + 0.015 tRNA(Asn) + 0.017 tRNA(Pro) + 0.006 tRNA(Gln) + 0.005 tRNA(Arg) + 0.015 tRNA(Ser) + 0.011 tRNA(Thr) + 0.015 tRNA(Val) + 0.004 tRNA(Trp) + 0.009 tRNA(Tyr) + 0.261 capacity pm_translation + 0.261 ADP + 0.01305 capacity pm_folding + macromolecule YLR285W (Q05874) in the cytoplasm. production reaction for YLR285W (µmol), no gene assigned.
- macromolecule YLR285W (Q05874) [cytoplasm] + 0.342 fwd efficiency NNMT_enzyme [cytoplasm] → 0.261 compartment density for c [cytoplasm] + 0.261 compartment density for cell [cell]. NNMT_enzyme concentration (µmol), encoded by NNT1 [YLR285W].
- 0.058 Ala-tRNA(Ala) + 1.124 GTP + 1.686 H2O + 0.012 Cys-tRNA(Cys) + 0.027 Asp-tRNA(Asp) + 0.021 Glu-tRNA(Glu) + 0.025 Phe-tRNA(Phe) + 0.032 Gly-tRNA(Gly) + 0.002 His-tRNA(His) + 0.023 Ile-tRNA(Ile) + 0.022 Lys-tRNA(Lys) + 0.051 Leu-tRNA(Leu) + 0.003 Met-tRNA(Met) + 0.023 Asn-tRNA(Asn) + 0.014 Pro-tRNA(Pro) + 0.025 Gln-tRNA(Gln) + 0.004 Arg-tRNA(Arg) + 0.094 Ser-tRNA(Ser) + 0.081 Thr-tRNA(Thr) + 0.019 Val-tRNA(Val) + 0.006 Trp-tRNA(Trp) + 0.02 Tyr-tRNA(Tyr) + 0.562 ATP → 0.058 tRNA(Ala) + 1.124 GDP + 1.686 phosphate + 2.248 H+ + 0.012 tRNA(Cys) + 0.027 tRNA(Asp) + 0.021 tRNA(Glu) + 0.025 tRNA(Phe) + 0.032 tRNA(Gly) + 0.002 tRNA(His) + 0.023 tRNA(Ile) + 0.022 tRNA(Lys) + 0.051 tRNA(Leu) + 0.003 tRNA(Met) + 0.023 tRNA(Asn) + 0.014 tRNA(Pro) + 0.025 tRNA(Gln) + 0.004 tRNA(Arg) + 0.094 tRNA(Ser) + 0.081 tRNA(Thr) + 0.019 tRNA(Val) + 0.006 tRNA(Trp) + 0.02 tRNA(Tyr) + 0.562 capacity pm_translation + 0.562 ADP + 0.0281 capacity pm_folding + macromolecule YLR286C (P29029) in the cytoplasm. production reaction for YLR286C (µmol), no gene assigned.
- macromolecule YLR286C (P29029) [cytoplasm] + 11.394 fwd efficiency r_4331_iso2_enzyme [cytoplasm] + 11.394 rev efficiency r_4331_iso2_enzyme [cytoplasm] → 0.562 compartment density for c [cytoplasm] + 0.562 compartment density for cell [cell]. r_4331_iso2_enzyme concentration (µmol), encoded by CTS1 [YLR286C].
- 0.004 Ala-tRNA(Ala) + 0.126 GTP + 0.189 H2O + 0.002 Glu-tRNA(Glu) + 0.001 Phe-tRNA(Phe) + 0.005 Gly-tRNA(Gly) + 0.001 His-tRNA(His) + 0.011 Lys-tRNA(Lys) + 0.004 Leu-tRNA(Leu) + 0.002 Met-tRNA(Met) + 0.003 Asn-tRNA(Asn) + 0.005 Pro-tRNA(Pro) + 0.002 Gln-tRNA(Gln) + 0.007 Arg-tRNA(Arg) + 0.003 Ser-tRNA(Ser) + 0.004 Thr-tRNA(Thr) + 0.007 Val-tRNA(Val) + 0.002 Tyr-tRNA(Tyr) + 0.063 ATP → 0.004 tRNA(Ala) + 0.126 GDP + 0.189 phosphate + 0.252 H+ + 0.002 tRNA(Glu) + 0.001 tRNA(Phe) + 0.005 tRNA(Gly) + 0.001 tRNA(His) + 0.011 tRNA(Lys) + 0.004 tRNA(Leu) + 0.002 tRNA(Met) + 0.003 tRNA(Asn) + 0.005 tRNA(Pro) + 0.002 tRNA(Gln) + 0.007 tRNA(Arg) + 0.003 tRNA(Ser) + 0.004 tRNA(Thr) + 0.007 tRNA(Val) + 0.002 tRNA(Tyr) + 0.063 capacity pm_translation + 0.063 ADP + 0.00315 capacity pm_folding + macromolecule YLR287C-A (P0CX33) in the cytoplasm. production reaction for YLR287C-A (µmol), no gene assigned.
- 0.009 Ala-tRNA(Ala) [cytoplasm] + 0.248 GTP [cytoplasm] + 0.496 H2O [cytoplasm] + 0.001 Cys-tRNA(Cys) [cytoplasm] + 0.006 Asp-tRNA(Asp) [cytoplasm] + 0.017 Glu-tRNA(Glu) [cytoplasm] + 0.002 Phe-tRNA(Phe) [cytoplasm] + 0.003 Gly-tRNA(Gly) [cytoplasm] + 0.002 His-tRNA(His) [cytoplasm] + 0.005 Ile-tRNA(Ile) [cytoplasm] + 0.007 Lys-tRNA(Lys) [cytoplasm] + 0.016 Leu-tRNA(Leu) [cytoplasm] + 0.001 Met-tRNA(Met) [cytoplasm] + 0.008 Asn-tRNA(Asn) [cytoplasm] + 0.01 Pro-tRNA(Pro) [cytoplasm] + 0.005 Gln-tRNA(Gln) [cytoplasm] + 0.006 Arg-tRNA(Arg) [cytoplasm] + 0.007 Ser-tRNA(Ser) [cytoplasm] + 0.008 Thr-tRNA(Thr) [cytoplasm] + 0.006 Val-tRNA(Val) [cytoplasm] + 0.002 Trp-tRNA(Trp) [cytoplasm] + 0.003 Tyr-tRNA(Tyr) [cytoplasm] + 0.248 ATP [cytoplasm] + 0.124 ATP [mitochondrion] + 0.124 H2O [mitochondrion] → 0.009 tRNA(Ala) [cytoplasm] + 0.248 GDP [cytoplasm] + 0.496 phosphate [cytoplasm] + 0.62 H+ [cytoplasm] + 0.001 tRNA(Cys) [cytoplasm] + 0.006 tRNA(Asp) [cytoplasm] + 0.017 tRNA(Glu) [cytoplasm] + 0.002 tRNA(Phe) [cytoplasm] + 0.003 tRNA(Gly) [cytoplasm] + 0.002 tRNA(His) [cytoplasm] + 0.005 tRNA(Ile) [cytoplasm] + 0.007 tRNA(Lys) [cytoplasm] + 0.016 tRNA(Leu) [cytoplasm] + 0.001 tRNA(Met) [cytoplasm] + 0.008 tRNA(Asn) [cytoplasm] + 0.01 tRNA(Pro) [cytoplasm] + 0.005 tRNA(Gln) [cytoplasm] + 0.006 tRNA(Arg) [cytoplasm] + 0.007 tRNA(Ser) [cytoplasm] + 0.008 tRNA(Thr) [cytoplasm] + 0.006 tRNA(Val) [cytoplasm] + 0.002 tRNA(Trp) [cytoplasm] + 0.003 tRNA(Tyr) [cytoplasm] + 0.124 capacity pm_translation [cytoplasm] + 0.248 ADP [cytoplasm] + 0.0062 capacity pm_folding [cytoplasm] + 0.0062 capacity pm_tom_translocation [cytoplasm] + 0.124 ADP [mitochondrion] + 0.124 phosphate [mitochondrion] + 0.124 H+ [mitochondrion] + 0.0062 capacity pm_tim22_translocation [cytoplasm] + macromolecule YLR295C (Q12349) [mitochondrial membrane]. production reaction for YLR295C (µmol), no gene assigned.
- 0.04 Ala-tRNA(Ala) + 1.32 GTP + 1.98 H2O + 0.006 Cys-tRNA(Cys) + 0.046 Asp-tRNA(Asp) + 0.036 Glu-tRNA(Glu) + 0.027 Phe-tRNA(Phe) + 0.051 Gly-tRNA(Gly) + 0.018 His-tRNA(His) + 0.039 Ile-tRNA(Ile) + 0.039 Lys-tRNA(Lys) + 0.07 Leu-tRNA(Leu) + 0.021 Met-tRNA(Met) + 0.036 Asn-tRNA(Asn) + 0.031 Pro-tRNA(Pro) + 0.013 Gln-tRNA(Gln) + 0.026 Arg-tRNA(Arg) + 0.055 Ser-tRNA(Ser) + 0.033 Thr-tRNA(Thr) + 0.044 Val-tRNA(Val) + 0.011 Trp-tRNA(Trp) + 0.018 Tyr-tRNA(Tyr) + 0.66 ATP → 0.04 tRNA(Ala) + 1.32 GDP + 1.98 phosphate + 2.64 H+ + 0.006 tRNA(Cys) + 0.046 tRNA(Asp) + 0.036 tRNA(Glu) + 0.027 tRNA(Phe) + 0.051 tRNA(Gly) + 0.018 tRNA(His) + 0.039 tRNA(Ile) + 0.039 tRNA(Lys) + 0.07 tRNA(Leu) + 0.021 tRNA(Met) + 0.036 tRNA(Asn) + 0.031 tRNA(Pro) + 0.013 tRNA(Gln) + 0.026 tRNA(Arg) + 0.055 tRNA(Ser) + 0.033 tRNA(Thr) + 0.044 tRNA(Val) + 0.011 tRNA(Trp) + 0.018 tRNA(Tyr) + 0.66 capacity pm_translation + 0.66 ADP + 0.033 capacity pm_folding + macromolecule YLR299W (Q05902) in the cytoplasm. production reaction for YLR299W (µmol), no gene assigned.
- macromolecule YLR299W (Q05902) [cytoplasm] + 61.434 fwd efficiency GTMLT_enzyme [cytoplasm] → 0.66 compartment density for c [cytoplasm] + 0.66 compartment density for cell [cell]. GTMLT_enzyme concentration (µmol), encoded by ECM38 [YLR299W].
- 0.027 Ala-tRNA(Ala) [cytoplasm] + 0.896 GTP [cytoplasm] + 1.344 H2O [cytoplasm] + 0.008 Cys-tRNA(Cys) [cytoplasm] + 0.038 Asp-tRNA(Asp) [cytoplasm] + 0.027 Glu-tRNA(Glu) [cytoplasm] + 0.018 Phe-tRNA(Phe) [cytoplasm] + 0.031 Gly-tRNA(Gly) [cytoplasm] + 0.011 His-tRNA(His) [cytoplasm] + 0.025 Ile-tRNA(Ile) [cytoplasm] + 0.017 Lys-tRNA(Lys) [cytoplasm] + 0.041 Leu-tRNA(Leu) [cytoplasm] + 0.006 Met-tRNA(Met) [cytoplasm] + 0.028 Asn-tRNA(Asn) [cytoplasm] + 0.016 Pro-tRNA(Pro) [cytoplasm] + 0.019 Gln-tRNA(Gln) [cytoplasm] + 0.017 Arg-tRNA(Arg) [cytoplasm] + 0.032 Ser-tRNA(Ser) [cytoplasm] + 0.022 Thr-tRNA(Thr) [cytoplasm] + 0.023 Val-tRNA(Val) [cytoplasm] + 0.015 Trp-tRNA(Trp) [cytoplasm] + 0.027 Tyr-tRNA(Tyr) [cytoplasm] + 0.448 ATP [cytoplasm] → 0.027 tRNA(Ala) [cytoplasm] + 0.896 GDP [cytoplasm] + 1.344 phosphate [cytoplasm] + 1.792 H+ [cytoplasm] + 0.008 tRNA(Cys) [cytoplasm] + 0.038 tRNA(Asp) [cytoplasm] + 0.027 tRNA(Glu) [cytoplasm] + 0.018 tRNA(Phe) [cytoplasm] + 0.031 tRNA(Gly) [cytoplasm] + 0.011 tRNA(His) [cytoplasm] + 0.025 tRNA(Ile) [cytoplasm] + 0.017 tRNA(Lys) [cytoplasm] + 0.041 tRNA(Leu) [cytoplasm] + 0.006 tRNA(Met) [cytoplasm] + 0.028 tRNA(Asn) [cytoplasm] + 0.016 tRNA(Pro) [cytoplasm] + 0.019 tRNA(Gln) [cytoplasm] + 0.017 tRNA(Arg) [cytoplasm] + 0.032 tRNA(Ser) [cytoplasm] + 0.022 tRNA(Thr) [cytoplasm] + 0.023 tRNA(Val) [cytoplasm] + 0.015 tRNA(Trp) [cytoplasm] + 0.027 tRNA(Tyr) [cytoplasm] + 0.448 capacity pm_translation [cytoplasm] + 0.448 ADP [cytoplasm] + 0.0224 capacity pm_folding [cytoplasm] + macromolecule YLR300W (P23776) [extracellular]. production reaction for YLR300W (µmol), no gene assigned.
- macromolecule YLR300W (P23776) [extracellular] + 28.548 fwd efficiency 13BGHe_iso3_enzyme [cytoplasm] → 0.448 compartment density for cell [cell]. 13BGHe_iso3_enzyme concentration (µmol), encoded by EXG1 [YLR300W].
- 0.039 Ala-tRNA(Ala) + 0.888 GTP + 1.332 H2O + 0.001 Cys-tRNA(Cys) + 0.021 Asp-tRNA(Asp) + 0.027 Glu-tRNA(Glu) + 0.026 Phe-tRNA(Phe) + 0.042 Gly-tRNA(Gly) + 0.016 His-tRNA(His) + 0.024 Ile-tRNA(Ile) + 0.027 Lys-tRNA(Lys) + 0.035 Leu-tRNA(Leu) + 0.002 Met-tRNA(Met) + 0.022 Asn-tRNA(Asn) + 0.022 Pro-tRNA(Pro) + 0.018 Gln-tRNA(Gln) + 0.012 Arg-tRNA(Arg) + 0.029 Ser-tRNA(Ser) + 0.024 Thr-tRNA(Thr) + 0.033 Val-tRNA(Val) + 0.004 Trp-tRNA(Trp) + 0.02 Tyr-tRNA(Tyr) + 0.001 pyridoxal 5'-phosphate + 0.444 ATP → 0.039 tRNA(Ala) + 0.888 GDP + 1.332 phosphate + 1.776 H+ + 0.001 tRNA(Cys) + 0.021 tRNA(Asp) + 0.027 tRNA(Glu) + 0.026 tRNA(Phe) + 0.042 tRNA(Gly) + 0.016 tRNA(His) + 0.024 tRNA(Ile) + 0.027 tRNA(Lys) + 0.035 tRNA(Leu) + 0.002 tRNA(Met) + 0.022 tRNA(Asn) + 0.022 tRNA(Pro) + 0.018 tRNA(Gln) + 0.012 tRNA(Arg) + 0.029 tRNA(Ser) + 0.024 tRNA(Thr) + 0.033 tRNA(Val) + 0.004 tRNA(Trp) + 0.02 tRNA(Tyr) + 0.444 capacity pm_translation + 0.444 ADP + 0.0222 capacity pm_folding + macromolecule YLR303W (P06106) in the cytoplasm. production reaction for YLR303W (µmol), no gene assigned.
- 4 macromolecule YLR303W (P06106) [cytoplasm] + 0.812329 fwd efficiency AHSERL2_enzyme [cytoplasm] → 1.776 compartment density for c [cytoplasm] + 1.776 compartment density for cell [cell]. AHSERL2_enzyme concentration (µmol), encoded by MET17 [YLR303W].
- 4 macromolecule YLR303W (P06106) [cytoplasm] + 54.432 fwd efficiency CYSS_enzyme [cytoplasm] → 1.776 compartment density for c [cytoplasm] + 1.776 compartment density for cell [cell]. CYSS_enzyme concentration (µmol), encoded by MET17 [YLR303W].
- 4 macromolecule YLR303W (P06106) [cytoplasm] + 26.136 fwd efficiency AHSERL_enzyme [cytoplasm] → 1.776 compartment density for c [cytoplasm] + 1.776 compartment density for cell [cell]. AHSERL_enzyme concentration (µmol), encoded by MET17 [YLR303W].
- 0.067 Ala-tRNA(Ala) [cytoplasm] + 1.556 GTP [cytoplasm] + 3.112 H2O [cytoplasm] + 0.007 Cys-tRNA(Cys) [cytoplasm] + 0.057 Asp-tRNA(Asp) [cytoplasm] + 0.037 Glu-tRNA(Glu) [cytoplasm] + 0.028 Phe-tRNA(Phe) [cytoplasm] + 0.07 Gly-tRNA(Gly) [cytoplasm] + 0.017 His-tRNA(His) [cytoplasm] + 0.052 Ile-tRNA(Ile) [cytoplasm] + 0.064 Lys-tRNA(Lys) [cytoplasm] + 0.061 Leu-tRNA(Leu) [cytoplasm] + 0.016 Met-tRNA(Met) [cytoplasm] + 0.042 Asn-tRNA(Asn) [cytoplasm] + 0.042 Pro-tRNA(Pro) [cytoplasm] + 0.022 Gln-tRNA(Gln) [cytoplasm] + 0.033 Arg-tRNA(Arg) [cytoplasm] + 0.037 Ser-tRNA(Ser) [cytoplasm] + 0.047 Thr-tRNA(Thr) [cytoplasm] + 0.046 Val-tRNA(Val) [cytoplasm] + 0.01 Trp-tRNA(Trp) [cytoplasm] + 0.023 Tyr-tRNA(Tyr) [cytoplasm] + 0.001 [2Fe-2S] iron-sulfur cluster [cytoplasm] + 1.556 ATP [cytoplasm] + 0.778 ATP [mitochondrion] + 0.778 H2O [mitochondrion] → 0.067 tRNA(Ala) [cytoplasm] + 1.556 GDP [cytoplasm] + 3.112 phosphate [cytoplasm] + 3.89 H+ [cytoplasm] + 0.007 tRNA(Cys) [cytoplasm] + 0.057 tRNA(Asp) [cytoplasm] + 0.037 tRNA(Glu) [cytoplasm] + 0.028 tRNA(Phe) [cytoplasm] + 0.07 tRNA(Gly) [cytoplasm] + 0.017 tRNA(His) [cytoplasm] + 0.052 tRNA(Ile) [cytoplasm] + 0.064 tRNA(Lys) [cytoplasm] + 0.061 tRNA(Leu) [cytoplasm] + 0.016 tRNA(Met) [cytoplasm] + 0.042 tRNA(Asn) [cytoplasm] + 0.042 tRNA(Pro) [cytoplasm] + 0.022 tRNA(Gln) [cytoplasm] + 0.033 tRNA(Arg) [cytoplasm] + 0.037 tRNA(Ser) [cytoplasm] + 0.047 tRNA(Thr) [cytoplasm] + 0.046 tRNA(Val) [cytoplasm] + 0.01 tRNA(Trp) [cytoplasm] + 0.023 tRNA(Tyr) [cytoplasm] + 0.778 capacity pm_translation [cytoplasm] + 1.556 ADP [cytoplasm] + 0.0389 capacity pm_folding [cytoplasm] + 0.0389 capacity pm_tom_translocation [cytoplasm] + 0.778 ADP [mitochondrion] + 0.778 phosphate [mitochondrion] + 0.778 H+ [mitochondrion] + 0.0389 capacity pm_tim23_translocation [cytoplasm] + macromolecule YLR304C (P19414) [mitochondrion]. production reaction for YLR304C (µmol), no gene assigned.
- macromolecule YLR304C (P19414) [mitochondrion] + 29.934 fwd efficiency ACONTb_enzyme [cytoplasm] + 29.934 rev efficiency ACONTb_enzyme [cytoplasm] → 0.778 compartment density for m [mitochondrion] + 0.778 compartment density for cell [cell]. ACONTb_enzyme concentration (µmol), encoded by ACO1 [YLR304C].
- macromolecule YLR304C (P19414) [mitochondrion] + 103.59 fwd efficiency ACN_b_m_enzyme [cytoplasm] + 18.6461 rev efficiency ACN_b_m_enzyme [cytoplasm] → 0.778 compartment density for m [mitochondrion] + 0.778 compartment density for cell [cell]. ACN_b_m_enzyme concentration (µmol), encoded by ACO1 [YLR304C].
- macromolecule YLR304C (P19414) [mitochondrion] + 103.59 fwd efficiency ACN_a_m_enzyme [cytoplasm] + 18.6461 rev efficiency ACN_a_m_enzyme [cytoplasm] → 0.778 compartment density for m [mitochondrion] + 0.778 compartment density for cell [cell]. ACN_a_m_enzyme concentration (µmol), encoded by ACO1 [YLR304C].
- macromolecule YLR304C (P19414) [mitochondrion] + 26.532 fwd efficiency ACONTa_enzyme [cytoplasm] + 26.532 rev efficiency ACONTa_enzyme [cytoplasm] → 0.778 compartment density for m [mitochondrion] + 0.778 compartment density for cell [cell]. ACONTa_enzyme concentration (µmol), encoded by ACO1 [YLR304C].
- 0.121 Ala-tRNA(Ala) [cytoplasm] + 3.8 GTP [cytoplasm] + 13.3 H2O [cytoplasm] + 0.028 Cys-tRNA(Cys) [cytoplasm] + 0.099 Asp-tRNA(Asp) [cytoplasm] + 0.104 Glu-tRNA(Glu) [cytoplasm] + 0.107 Phe-tRNA(Phe) [cytoplasm] + 0.08 Gly-tRNA(Gly) [cytoplasm] + 0.044 His-tRNA(His) [cytoplasm] + 0.147 Ile-tRNA(Ile) [cytoplasm] + 0.127 Lys-tRNA(Lys) [cytoplasm] + 0.227 Leu-tRNA(Leu) [cytoplasm] + 0.035 Met-tRNA(Met) [cytoplasm] + 0.09 Asn-tRNA(Asn) [cytoplasm] + 0.071 Pro-tRNA(Pro) [cytoplasm] + 0.066 Gln-tRNA(Gln) [cytoplasm] + 0.075 Arg-tRNA(Arg) [cytoplasm] + 0.177 Ser-tRNA(Ser) [cytoplasm] + 0.123 Thr-tRNA(Thr) [cytoplasm] + 0.094 Val-tRNA(Val) [cytoplasm] + 0.016 Trp-tRNA(Trp) [cytoplasm] + 0.069 Tyr-tRNA(Tyr) [cytoplasm] + 9.5 ATP [cytoplasm] + 0.001 GPI anchored protein (1 short and 1 long chain FAs) [endoplasmic reticulum] + 0.002 protein N-glycosylated [cell envelope] → 0.121 tRNA(Ala) [cytoplasm] + 3.8 GDP [cytoplasm] + 13.3 phosphate [cytoplasm] + 15.2 H+ [cytoplasm] + 0.028 tRNA(Cys) [cytoplasm] + 0.099 tRNA(Asp) [cytoplasm] + 0.104 tRNA(Glu) [cytoplasm] + 0.107 tRNA(Phe) [cytoplasm] + 0.08 tRNA(Gly) [cytoplasm] + 0.044 tRNA(His) [cytoplasm] + 0.147 tRNA(Ile) [cytoplasm] + 0.127 tRNA(Lys) [cytoplasm] + 0.227 tRNA(Leu) [cytoplasm] + 0.035 tRNA(Met) [cytoplasm] + 0.09 tRNA(Asn) [cytoplasm] + 0.071 tRNA(Pro) [cytoplasm] + 0.066 tRNA(Gln) [cytoplasm] + 0.075 tRNA(Arg) [cytoplasm] + 0.177 tRNA(Ser) [cytoplasm] + 0.123 tRNA(Thr) [cytoplasm] + 0.094 tRNA(Val) [cytoplasm] + 0.016 tRNA(Trp) [cytoplasm] + 0.069 tRNA(Tyr) [cytoplasm] + 1.9 capacity pm_translation [cytoplasm] + 9.5 ADP [cytoplasm] + 0.095 capacity pm_folding [cytoplasm] + 0.003 protein [endoplasmic reticulum] + 1.9 capacity pm_secretion [cytoplasm] + macromolecule YLR305C (P37297) [cell envelope]. production reaction for YLR305C (µmol), no gene assigned.
- 0.015 Ala-tRNA(Ala) [cytoplasm] + 0.602 GTP [cytoplasm] + 2.107 H2O [cytoplasm] + 0.007 Cys-tRNA(Cys) [cytoplasm] + 0.023 Asp-tRNA(Asp) [cytoplasm] + 0.021 Glu-tRNA(Glu) [cytoplasm] + 0.017 Phe-tRNA(Phe) [cytoplasm] + 0.017 Gly-tRNA(Gly) [cytoplasm] + 0.006 His-tRNA(His) [cytoplasm] + 0.026 Ile-tRNA(Ile) [cytoplasm] + 0.014 Lys-tRNA(Lys) [cytoplasm] + 0.027 Leu-tRNA(Leu) [cytoplasm] + 0.005 Met-tRNA(Met) [cytoplasm] + 0.014 Asn-tRNA(Asn) [cytoplasm] + 0.016 Pro-tRNA(Pro) [cytoplasm] + 0.011 Gln-tRNA(Gln) [cytoplasm] + 0.013 Arg-tRNA(Arg) [cytoplasm] + 0.012 Ser-tRNA(Ser) [cytoplasm] + 0.024 Thr-tRNA(Thr) [cytoplasm] + 0.014 Val-tRNA(Val) [cytoplasm] + 0.008 Trp-tRNA(Trp) [cytoplasm] + 0.011 Tyr-tRNA(Tyr) [cytoplasm] + 0.001 Mg(2+) [cytoplasm] + 1.505 ATP [cytoplasm] + 0.001 GPI anchored protein (1 short and 1 long chain FAs) [endoplasmic reticulum] + 0.002 protein N-glycosylated [cell envelope] → 0.015 tRNA(Ala) [cytoplasm] + 0.602 GDP [cytoplasm] + 2.107 phosphate [cytoplasm] + 2.408 H+ [cytoplasm] + 0.007 tRNA(Cys) [cytoplasm] + 0.023 tRNA(Asp) [cytoplasm] + 0.021 tRNA(Glu) [cytoplasm] + 0.017 tRNA(Phe) [cytoplasm] + 0.017 tRNA(Gly) [cytoplasm] + 0.006 tRNA(His) [cytoplasm] + 0.026 tRNA(Ile) [cytoplasm] + 0.014 tRNA(Lys) [cytoplasm] + 0.027 tRNA(Leu) [cytoplasm] + 0.005 tRNA(Met) [cytoplasm] + 0.014 tRNA(Asn) [cytoplasm] + 0.016 tRNA(Pro) [cytoplasm] + 0.011 tRNA(Gln) [cytoplasm] + 0.013 tRNA(Arg) [cytoplasm] + 0.012 tRNA(Ser) [cytoplasm] + 0.024 tRNA(Thr) [cytoplasm] + 0.014 tRNA(Val) [cytoplasm] + 0.008 tRNA(Trp) [cytoplasm] + 0.011 tRNA(Tyr) [cytoplasm] + 0.301 capacity pm_translation [cytoplasm] + 1.505 ADP [cytoplasm] + 0.01505 capacity pm_folding [cytoplasm] + 0.003 protein [endoplasmic reticulum] + 0.301 capacity pm_secretion [cytoplasm] + macromolecule YLR307W (Q06702) [cell envelope]. production reaction for YLR307W (µmol), no gene assigned.
- macromolecule YLR307W (Q06702) [cell envelope] + 45 fwd efficiency r_0271_iso1_enzyme [cytoplasm] → 0.301 compartment density for ce [cell envelope] + 0.301 compartment density for cell [cell]. r_0271_iso1_enzyme concentration (µmol), encoded by CDA1 [YLR307W].
- 0.013 Ala-tRNA(Ala) [cytoplasm] + 0.624 GTP [cytoplasm] + 2.184 H2O [cytoplasm] + 0.008 Cys-tRNA(Cys) [cytoplasm] + 0.028 Asp-tRNA(Asp) [cytoplasm] + 0.014 Glu-tRNA(Glu) [cytoplasm] + 0.015 Phe-tRNA(Phe) [cytoplasm] + 0.016 Gly-tRNA(Gly) [cytoplasm] + 0.014 His-tRNA(His) [cytoplasm] + 0.026 Ile-tRNA(Ile) [cytoplasm] + 0.015 Lys-tRNA(Lys) [cytoplasm] + 0.028 Leu-tRNA(Leu) [cytoplasm] + 0.003 Met-tRNA(Met) [cytoplasm] + 0.016 Asn-tRNA(Asn) [cytoplasm] + 0.015 Pro-tRNA(Pro) [cytoplasm] + 0.017 Gln-tRNA(Gln) [cytoplasm] + 0.01 Arg-tRNA(Arg) [cytoplasm] + 0.022 Ser-tRNA(Ser) [cytoplasm] + 0.02 Thr-tRNA(Thr) [cytoplasm] + 0.015 Val-tRNA(Val) [cytoplasm] + 0.009 Trp-tRNA(Trp) [cytoplasm] + 0.008 Tyr-tRNA(Tyr) [cytoplasm] + 0.001 Mg(2+) [cytoplasm] + 1.56 ATP [cytoplasm] + 0.001 GPI anchored protein (1 short and 1 long chain FAs) [endoplasmic reticulum] + 0.002 protein N-glycosylated [cell envelope] → 0.013 tRNA(Ala) [cytoplasm] + 0.624 GDP [cytoplasm] + 2.184 phosphate [cytoplasm] + 2.496 H+ [cytoplasm] + 0.008 tRNA(Cys) [cytoplasm] + 0.028 tRNA(Asp) [cytoplasm] + 0.014 tRNA(Glu) [cytoplasm] + 0.015 tRNA(Phe) [cytoplasm] + 0.016 tRNA(Gly) [cytoplasm] + 0.014 tRNA(His) [cytoplasm] + 0.026 tRNA(Ile) [cytoplasm] + 0.015 tRNA(Lys) [cytoplasm] + 0.028 tRNA(Leu) [cytoplasm] + 0.003 tRNA(Met) [cytoplasm] + 0.016 tRNA(Asn) [cytoplasm] + 0.015 tRNA(Pro) [cytoplasm] + 0.017 tRNA(Gln) [cytoplasm] + 0.01 tRNA(Arg) [cytoplasm] + 0.022 tRNA(Ser) [cytoplasm] + 0.02 tRNA(Thr) [cytoplasm] + 0.015 tRNA(Val) [cytoplasm] + 0.009 tRNA(Trp) [cytoplasm] + 0.008 tRNA(Tyr) [cytoplasm] + 0.312 capacity pm_translation [cytoplasm] + 1.56 ADP [cytoplasm] + 0.0156 capacity pm_folding [cytoplasm] + 0.003 protein [endoplasmic reticulum] + 0.312 capacity pm_secretion [cytoplasm] + macromolecule YLR308W (Q06703) [cell envelope]. production reaction for YLR308W (µmol), no gene assigned.
- macromolecule YLR308W (Q06703) [cell envelope] + 45 fwd efficiency r_0271_iso2_enzyme [cytoplasm] → 0.312 compartment density for ce [cell envelope] + 0.312 compartment density for cell [cell]. r_0271_iso2_enzyme concentration (µmol), encoded by CDA2 [YLR308W].